A KEGG organism pathway
Organism: Candidatus Carsonella ruddii CE (Prokaryotes > Bacteria > other Gammaproteobacteria > Carsonella)
Genes are placed on KEGG's reference pathway by orthology. The organism may not use every step.

[Reactions]
- Succinate => Succinyl-CoA. ATP + Succinate + CoA <=> ADP + Orthophosphate + Succinyl-CoA (R00405, EC 6.2.1.5). Catalysed by succinyl-CoA synthetase alpha subunit: sucD (A33U_0128); succinyl-CoA synthetase beta subunit: sucC (A33U_0129).
- 5,10-Methylenetetrahydrofolate => 5-Methyltetrahydrofolate. 5-Methyltetrahydrofolate + NAD+ <=> 5,10-Methylenetetrahydrofolate + NADH + H+ (R07168, EC 1.5.1.54). Catalysed by methylenetetrahydrofolate reductase (NADH): metF (A33U_014).

This pathway is Carbon fixation pathways in prokaryotes - Candidatus Carsonella ruddii CE.
KEGG pathway cru00720
Class: Metabolism > Energy metabolism
